Amino sugar and nucleotide sugar metabolism in Helicobacter pylori UM037
Subsystem of 1321939.6 (emmamglass/PATHGENN), a genome-scale metabolic model of Helicobacter pylori UM037. It holds 16 reactions and 12 genes.
The model file names no subsystems; reactions are grouped by the subsystem or pathway that their identifiers have in BiGG, VMH, KEGG or MetaCyc, so a group may be only a fragment of its pathway.
The model names genes by KEGG entries, such as app:CAP2UW1_1324. These are probably homologs, not this organism's own genes.

reaction | equation | compartment | EC | gene rule | PMID
CDP-4-dehydro-3,6-dideoxy-D-glucose:NAD+ 3-oxydoreductase | CDP-4-dehydro-3,6-dideoxy-D-glucose + H2O + NAD <-> NADH + H+ + CDP-4-dehydro-6-deoxy-D-glucose | cytosol | 1.17.1.1 | app:CAP2UW1_1324 | -
CDP-4-dehydro-3,6-dideoxy-D-glucose:NADP+ 3-oxydoreductase | NADP + H2O + CDP-4-dehydro-3,6-dideoxy-D-glucose <-> NADPH + H+ + CDP-4-dehydro-6-deoxy-D-glucose | cytosol | 1.17.1.1 | app:CAP2UW1_1324 | -
UDP-N-acetylmuramate:NADP+ oxidoreductase | UDP-MurNAc + NADP <-> UDP-N-acetylglucosamine enolpyruvate + NADPH + H+ | cytosol | 1.1.1.158, 1.3.1.98 | hpyi:K750_01375 | -
UDP-N-acetylmuramate:NADP+ oxidoreductase | UDP-MurNAc + NAD <-> NADH + H+ + UDP-N-acetylglucosamine enolpyruvate | cytosol | 1.1.1.158, 1.3.1.98 | hpyi:K750_01375 | -
UDP-2,4-bis(acetamido)-2,4,6-trideoxy-beta-L-altropyranose hydrolase | UDP-2,4-bis(acetamido)-2,4,6-trideoxy-beta-L-altropyranose + H2O <-> 2,4-Bis(acetamido)-2,4,6-trideoxy-beta-L-altropyranose + UDP | cytosol | 3.6.1.57 | hpyi:K750_03220 | -
phosphoenolpyruvate:2,4-bis(acetylamino)-2,4,6-trideoxy-beta-L-altropyranose transferase (phosphate-hydrolysing, 2,7-acetylamino-transfering, 2-carboxy-2-oxoethyl-forming) | H2O + Phosphoenolpyruvate + 2,4-Bis(acetamido)-2,4,6-trideoxy-beta-L-altropyranose -> 5,7-Bis(acetylamino)-3,5,7,9-tetradeoxy-L-glycero-alpha-L-manno-2-nonulopyranosonic acid + Phosphate | cytosol | 2.5.1.97 | hpyi:K750_07650 | -
CTP:pseudaminate cytidylyltransferase | 5,7-Bis(acetylamino)-3,5,7,9-tetradeoxy-L-glycero-alpha-L-manno-2-nonulopyranosonic acid + CTP -> CMP-5,7-diacetamido-3,5,7,9-tetradeoxy-L-glycero-alpha-L-manno-non-2-ulopyranosonate + PPi + H+ | cytosol | 2.7.7.81 | hpyi:K750_03215 | -
chitobiose N-acetylglucosaminohydrolase | Chitobiose + H2O <-> 2 N-Acetyl-beta-D-glucosamine | cytosol | 3.2.1.52 | gdj:Gdia_1396 | -
Phosphoglucosamine Mutase | D-Glucosamine phosphate <-> D-Glucosamine1-phosphate | cytosol | 5.4.2.10 | hpyi:K750_09320 | -
Glucosamine-1-Phosphate N-Acetyltransferase | Acetyl-CoA + D-Glucosamine1-phosphate -> CoA + H+ + N-Acetyl-D-glucosamine1-phosphate | cytosol | 2.3.1.157 | hpyi:K750_05705 | -
Udp-N-Acetylglucosamine Diphosphorylase | N-Acetyl-D-glucosamine1-phosphate + UTP <-> PPi + UDP-N-acetylglucosamine | cytosol | 2.7.7.23 | hpyi:K750_05705 | -
Udp-N-Acetylglucosamine Hydro-Lyase (Inverting; Udp-2-Acetamido-2,6-Dideoxy-Beta-L-Arabino-Hexos-4-Ulose-Forming) | UDP-N-acetylglucosamine -> UDP-2-acetamido-2,6-dideoxy-beta-L-arabino-4-hexulose + H2O | cytosol | 4.2.1.115 | hpy:HP0840 | -
Udp-4-Amino-4,6-Dideoxy-N-Acetyl-Beta-L-Altrosamine:2-Oxoglutarate Aminotransferase | UDP-2-acetamido-4-amino-2,4,6-trideoxy-beta-L-altrose + 2-Oxoglutarate <-> L-Glutamate + UDP-2-acetamido-2,6-dideoxy-beta-L-arabino-4-hexulose | cytosol | 2.6.1.92 | hpyi:K750_07040 | -
Phosphoenolpyruvate:Udp-N-Acetyl-D-Glucosamine 1-Carboxyvinyl-Transferase | UDP-N-acetylglucosamine + Phosphoenolpyruvate -> UDP-N-acetylglucosamine enolpyruvate + Phosphate | cytosol | 2.5.1.7 | hpyi:K750_08750 | -
CTP:N-acetylneuraminate cytidylyltransferase | 5-acetamido-3,5-dideoxy-D-glycero-beta-D-galacto-non-2-ulopyranosonate + CTP -> CMP-N-acetylneuraminate + PPi + H+ | cytosol | 2.7.7.43 | cji:CJSA_1085 | -
Ctp:N-Glycoloylneuraminate Cytidylyltransferase | NeuNGc + CTP -> CMP-NeuNGc + PPi + H+ | cytosol | 2.7.7.43 | cji:CJSA_1085 | -